A KEGG organism pathway
Organism: Grimontia hollisae (Prokaryotes > Bacteria > other Gammaproteobacteria > Grimontia) (part 1 of 3)
Genes are placed on KEGG's reference pathway by orthology. The organism may not use every step.

[Reaction sequence 1]
(1) L-Glutamate <=> L-Glutamyl-tRNA(Glu). tRNA(Glu) + L-Glutamate + ATP <=> L-Glutamyl-tRNA(Glu) + Diphosphate + AMP (R05578, EC 6.1.1.17). Catalysed by glutamyl-tRNA synthetase: AL542_05590.
(2) L-Glutamyl-tRNA(Glu) <=> (S)-4-Amino-5-oxopentanoate. L-Glutamyl-tRNA(Glu) + NADPH + H+ <=> (S)-4-Amino-5-oxopentanoate + tRNA(Glu) + NADP+ (R04109, EC 1.2.1.70). Catalysed by glutamyl-tRNA reductase: AL542_13500.
(3) (S)-4-Amino-5-oxopentanoate <=> 5-Aminolevulinate. 5-Aminolevulinate <=> (S)-4-Amino-5-oxopentanoate (R02272, EC 5.4.3.8). Catalysed by glutamate-1-semialdehyde 2,1-aminomutase: hemL (AL542_12205).
(4) 5-Aminolevulinate <=> Porphobilinogen. 2 5-Aminolevulinate <=> Porphobilinogen + 2 H2O (R00036, EC 4.2.1.24). Catalysed by porphobilinogen synthase: AL542_10045.
(5) Porphobilinogen <=> Hydroxymethylbilane. 4 Porphobilinogen + H2O <=> Hydroxymethylbilane + 4 Ammonia (R00084, EC 2.5.1.61). Catalysed by hydroxymethylbilane synthase: AL542_10080.
(6) Hydroxymethylbilane <=> Uroporphyrinogen III. Hydroxymethylbilane <=> Uroporphyrinogen III + H2O (R03165, EC 4.2.1.75). Catalysed by uroporphyrinogen-III synthase: AL542_10075.
(7) Uroporphyrinogen III <=> Coproporphyrinogen III. Uroporphyrinogen III <=> Coproporphyrinogen III + 4 CO2 (R03197, EC 4.1.1.37). Catalysed by uroporphyrinogen decarboxylase: AL542_10800.
(8) Coproporphyrinogen III <=> Protoporphyrinogen IX. Coproporphyrinogen III + Oxygen <=> Protoporphyrinogen IX + 2 CO2 + 2 H2O (R03220, EC 1.3.3.3). Catalysed by coproporphyrinogen III oxidase: AL542_09890. Alternatively: Coproporphyrinogen III + 2 S-Adenosyl-L-methionine <=> Protoporphyrinogen IX + 2 CO2 + 2 L-Methionine + 2 5'-Deoxyadenosine (R06895, EC 1.3.98.3). Catalysed by oxygen-independent coproporphyrinogen III oxidase: hemN (AL542_10225).
(9) Protoporphyrinogen IX <=> Protoporphyrin. Protoporphyrinogen IX + 3 Quinone <=> Protoporphyrin + 3 Hydroquinone (R09489, EC 1.3.5.3). Catalysed by menaquinone-dependent protoporphyrinogen oxidase: AL542_09480.
(10) Protoporphyrin <=> Heme. Protoporphyrin + Fe2+ <=> Heme + 2 H+ (R00310, EC 4.98.1.1). Catalysed by protoporphyrin/coproporphyrin ferrochelatase: AL542_04575.

[Reaction sequence 2]
(1) Pyruvate <=> (S)-2-Acetolactate. (S)-2-Acetolactate + CO2 <=> 2 Pyruvate (R00226, EC 2.2.1.6). Catalysed by acetolactate synthase I/II/III large subunit: AL542_09780, AL542_11775; acetolactate synthase I/III small subunit: AL542_11780; acetolactate synthase II small subunit: AL542_09775.
(2) (S)-2-Acetolactate <=> 3-Hydroxy-3-methyl-2-oxobutanoic acid (R05071, EC 1.1.1.86). Catalysed by ketol-acid reductoisomerase: AL542_09440.
(3) 3-Hydroxy-3-methyl-2-oxobutanoic acid <=> (R)-2,3-Dihydroxy-3-methylbutanoate. (R)-2,3-Dihydroxy-3-methylbutanoate + NADP+ <=> 3-Hydroxy-3-methyl-2-oxobutanoic acid + NADPH + H+ (R04440, EC 1.1.1.86). Catalysed by ketol-acid reductoisomerase: AL542_09440.
* Alternative to steps 2-3: (S)-2-Acetolactate => (R)-2,3-Dihydroxy-3-methylbutanoate. (R)-2,3-Dihydroxy-3-methylbutanoate + NADP+ <=> (S)-2-Acetolactate + NADPH + H+ (R04439, EC 1.1.1.86). Catalysed by ketol-acid reductoisomerase: AL542_09440.
(4) (R)-2,3-Dihydroxy-3-methylbutanoate <=> 3-Methyl-2-oxobutanoic acid. (R)-2,3-Dihydroxy-3-methylbutanoate <=> 3-Methyl-2-oxobutanoic acid + H2O (R04441, EC 4.2.1.9). Catalysed by dihydroxy-acid dehydratase: AL542_09765.
(5) 3-Methyl-2-oxobutanoic acid <=> L-Valine. L-Valine + 2-Oxoglutarate <=> 3-Methyl-2-oxobutanoic acid + L-Glutamate (R01214, EC 2.6.1.42). Catalysed by branched-chain amino acid aminotransferase: AL542_09770.
(6) New starting compound: 2-Oxobutanoate <=> (S)-2-Aceto-2-hydroxybutanoate. Pyruvate + 2-Oxobutanoate <=> (S)-2-Aceto-2-hydroxybutanoate + CO2 (R08648, EC 2.2.1.6). Catalysed by acetolactate synthase I/II/III large subunit: AL542_09780, AL542_11775; acetolactate synthase I/III small subunit: AL542_11780; acetolactate synthase II small subunit: AL542_09775.
(7) (S)-2-Aceto-2-hydroxybutanoate <=> (R)-3-Hydroxy-3-methyl-2-oxopentanoate (R05069, EC 1.1.1.86). Catalysed by ketol-acid reductoisomerase: AL542_09440.
(8) (R)-3-Hydroxy-3-methyl-2-oxopentanoate <=> (R)-2,3-Dihydroxy-3-methylpentanoate. (R)-2,3-Dihydroxy-3-methylpentanoate + NADP+ <=> (R)-3-Hydroxy-3-methyl-2-oxopentanoate + NADPH + H+ (R05068, EC 1.1.1.86). Catalysed by ketol-acid reductoisomerase: AL542_09440.
(9) (R)-2,3-Dihydroxy-3-methylpentanoate <=> (S)-3-Methyl-2-oxopentanoic acid. (R)-2,3-Dihydroxy-3-methylpentanoate <=> (S)-3-Methyl-2-oxopentanoic acid + H2O (R05070, EC 4.2.1.9). Catalysed by dihydroxy-acid dehydratase: AL542_09765.
(10) (S)-3-Methyl-2-oxopentanoic acid <=> L-Isoleucine. L-Isoleucine + 2-Oxoglutarate <=> (S)-3-Methyl-2-oxopentanoic acid + L-Glutamate (R02199, EC 2.6.1.42). Catalysed by branched-chain amino acid aminotransferase: AL542_09770.

[Reaction sequence 3]
(1) 5-Phospho-alpha-D-ribose 1-diphosphate <=> 1-(5-Phospho-D-ribosyl)-ATP. 1-(5-Phospho-D-ribosyl)-ATP + Diphosphate <=> ATP + 5-Phospho-alpha-D-ribose 1-diphosphate (R01071, EC 2.4.2.17). Catalysed by ATP phosphoribosyltransferase: AL542_04155.
(2) 1-(5-Phospho-D-ribosyl)-ATP <=> Phosphoribosyl-AMP. 1-(5-Phospho-D-ribosyl)-ATP + H2O <=> Phosphoribosyl-AMP + Diphosphate (R04035, EC 3.6.1.31). Catalysed by phosphoribosyl-AMP cyclohydrolase / phosphoribosyl-ATP pyrophosphohydrolase: AL542_04190.
(3) Phosphoribosyl-AMP <=> 5-(5-Phospho-D-ribosylaminoformimino)-1-(5-phosphoribosyl)-imidazole-4-carboxamide. Phosphoribosyl-AMP + H2O <=> 5-(5-Phospho-D-ribosylaminoformimino)-1-(5-phosphoribosyl)-imidazole-4-carboxamide (R04037, EC 3.5.4.19). Catalysed by phosphoribosyl-AMP cyclohydrolase / phosphoribosyl-ATP pyrophosphohydrolase: AL542_04190.
(4) 5-(5-Phospho-D-ribosylaminoformimino)-1-(5-phosphoribosyl)-imidazole-4-carboxamide <=> N-(5'-Phospho-D-1'-ribulosylformimino)-5-amino-1-(5''-phospho-D-ribosyl)-4-imidazolecarboxamide (R04640, EC 5.3.1.16). Catalysed by phosphoribosylformimino-5-aminoimidazole carboxamide ribotide isomerase: hisA (AL542_04180).
(5) N-(5'-Phospho-D-1'-ribulosylformimino)-5-amino-1-(5''-phospho-D-ribosyl)-4-imidazolecarboxamide <=> D-erythro-1-(Imidazol-4-yl)glycerol 3-phosphate. N-(5'-Phospho-D-1'-ribulosylformimino)-5-amino-1-(5''-phospho-D-ribosyl)-4-imidazolecarboxamide + L-Glutamine <=> D-erythro-1-(Imidazol-4-yl)glycerol 3-phosphate + 1-(5'-Phosphoribosyl)-5-amino-4-imidazolecarboxamide + L-Glutamate (R04558, EC 4.3.2.10). Catalysed by imidazole glycerol-phosphate synthase subunit HisF: hisF (AL542_04185); imidazole glycerol-phosphate synthase subunit HisH: hisH (AL542_04175).
(6) D-erythro-1-(Imidazol-4-yl)glycerol 3-phosphate <=> 3-(Imidazol-4-yl)-2-oxopropyl phosphate. D-erythro-1-(Imidazol-4-yl)glycerol 3-phosphate <=> 3-(Imidazol-4-yl)-2-oxopropyl phosphate + H2O (R03457, EC 4.2.1.19). Catalysed by imidazoleglycerol-phosphate dehydratase / histidinol-phosphatase: AL542_04170.
(7) 3-(Imidazol-4-yl)-2-oxopropyl phosphate <=> L-Histidinol phosphate. L-Histidinol phosphate + 2-Oxoglutarate <=> 3-(Imidazol-4-yl)-2-oxopropyl phosphate + L-Glutamate (R03243, EC 2.6.1.9). Catalysed by histidinol-phosphate aminotransferase: AL542_04165.
(8) L-Histidinol phosphate <=> L-Histidinol. L-Histidinol phosphate + H2O <=> L-Histidinol + Orthophosphate (R03013, EC 3.1.3.15). Catalysed by imidazoleglycerol-phosphate dehydratase / histidinol-phosphatase: AL542_04170.
(9) L-Histidinol <=> L-Histidinal. L-Histidinol + NAD+ <=> L-Histidinal + NADH + H+ (R03012, EC 1.1.1.23). Catalysed by histidinol dehydrogenase: hisD (AL542_04160).
(10) L-Histidinal <=> L-Histidine. L-Histidinal + H2O + NAD+ <=> L-Histidine + NADH + H+ (R01163, EC 1.1.1.23). Catalysed by histidinol dehydrogenase: hisD.

[Reaction sequence 4]
(1) GTP <=> 2,5-Diamino-6-(5-phospho-D-ribosylamino)pyrimidin-4(3H)-one. GTP + 4 H2O <=> Formate + 2,5-Diamino-6-(5-phospho-D-ribosylamino)pyrimidin-4(3H)-one + 2 Orthophosphate (R00425, EC 3.5.4.25). Catalysed by GTP cyclohydrolase II: AL542_17660; 3,4-dihydroxy 2-butanone 4-phosphate synthase / GTP cyclohydrolase II: ribB (AL542_13145).
(2) 2,5-Diamino-6-(5-phospho-D-ribosylamino)pyrimidin-4(3H)-one <=> 5-Amino-6-(5'-phosphoribosylamino)uracil. 2,5-Diamino-6-(5-phospho-D-ribosylamino)pyrimidin-4(3H)-one + H2O <=> 5-Amino-6-(5'-phosphoribosylamino)uracil + Ammonia (R03459, EC 3.5.4.26). Catalysed by diaminohydroxyphosphoribosylaminopyrimidine deaminase / 5-amino-6-(5-phosphoribosylamino)uracil reductase: AL542_13135.
(3) 5-Amino-6-(5'-phosphoribosylamino)uracil <=> 5-Amino-6-(5'-phospho-D-ribitylamino)uracil. 5-Amino-6-(5'-phospho-D-ribitylamino)uracil + NADP+ <=> 5-Amino-6-(5'-phosphoribosylamino)uracil + NADPH + H+ (R03458, EC 1.1.1.193). Catalysed by diaminohydroxyphosphoribosylaminopyrimidine deaminase / 5-amino-6-(5-phosphoribosylamino)uracil reductase: AL542_13135.
(4) 5-Amino-6-(5'-phospho-D-ribitylamino)uracil <=> 5-Amino-6-(1-D-ribitylamino)uracil. 5-Amino-6-(5'-phospho-D-ribitylamino)uracil + H2O <=> 5-Amino-6-(1-D-ribitylamino)uracil + Orthophosphate (R07280, EC 3.1.3.104). Catalysed by FMN hydrolase / 5-amino-6-(5-phospho-D-ribitylamino)uracil phosphatase: AL542_10115.
(5) New starting compound: D-Ribulose 5-phosphate <=> L-3,4-Dihydroxybutan-2-one 4-phosphate. D-Ribulose 5-phosphate <=> L-3,4-Dihydroxybutan-2-one 4-phosphate + Formate (R07281, EC 4.1.99.12). Catalysed by 3,4-dihydroxy 2-butanone 4-phosphate synthase: AL542_00800; 3,4-dihydroxy 2-butanone 4-phosphate synthase / GTP cyclohydrolase II: ribB.
(6) 5-Amino-6-(1-D-ribitylamino)uracil + L-3,4-Dihydroxybutan-2-one 4-phosphate <=> 6,7-Dimethyl-8-(D-ribityl)lumazine. 5-Amino-6-(1-D-ribitylamino)uracil + L-3,4-Dihydroxybutan-2-one 4-phosphate <=> 6,7-Dimethyl-8-(D-ribityl)lumazine + 2 H2O + Orthophosphate (R04457, EC 2.5.1.78). Catalysed by 6,7-dimethyl-8-ribityllumazine synthase: AL542_13150.
(7) 6,7-Dimethyl-8-(D-ribityl)lumazine <=> Riboflavin. 2 6,7-Dimethyl-8-(D-ribityl)lumazine <=> Riboflavin + 5-Amino-6-(1-D-ribitylamino)uracil (R00066, EC 2.5.1.9). Catalysed by riboflavin synthase: AL542_13140.
(8) Riboflavin <=> FMN. ATP + Riboflavin <=> ADP + FMN (R00549, EC 2.7.1.26). Catalysed by riboflavin kinase / FMN adenylyltransferase: AL542_12510.
(9) FMN <=> FAD. ATP + FMN <=> Diphosphate + FAD (R00161, EC 2.7.7.2). Catalysed by riboflavin kinase / FMN adenylyltransferase: AL542_12510.

[Reaction sequence 5]
(1) Chorismate <=> Isochorismate (R01717, EC 5.4.4.2). Catalysed by menaquinone-specific isochorismate synthase: AL542_04720.
(2) Isochorismate <=> 2-Succinyl-5-enolpyruvyl-6-hydroxy-3-cyclohexene-1-carboxylate. Isochorismate + 2-Oxoglutarate <=> 2-Succinyl-5-enolpyruvyl-6-hydroxy-3-cyclohexene-1-carboxylate + CO2 (R08165, EC 2.2.1.9). Catalysed by 2-succinyl-5-enolpyruvyl-6-hydroxy-3-cyclohexene-1-carboxylate synthase: AL542_04715.
(3) 2-Succinyl-5-enolpyruvyl-6-hydroxy-3-cyclohexene-1-carboxylate <=> (1R,6R)-6-Hydroxy-2-succinylcyclohexa-2,4-diene-1-carboxylate. 2-Succinyl-5-enolpyruvyl-6-hydroxy-3-cyclohexene-1-carboxylate <=> (1R,6R)-6-Hydroxy-2-succinylcyclohexa-2,4-diene-1-carboxylate + Pyruvate (R08166, EC 4.2.99.20). Catalysed by 2-succinyl-6-hydroxy-2,4-cyclohexadiene-1-carboxylate synthase: AL542_04710.
(4) (1R,6R)-6-Hydroxy-2-succinylcyclohexa-2,4-diene-1-carboxylate <=> 2-Succinylbenzoate. 2-Succinylbenzoate + H2O <=> (1R,6R)-6-Hydroxy-2-succinylcyclohexa-2,4-diene-1-carboxylate (R04031, EC 4.2.1.113). Catalysed by o-succinylbenzoate synthase: AL542_04700.
(5) 2-Succinylbenzoate <=> 2-Succinylbenzoyl-CoA. ATP + 2-Succinylbenzoate + CoA <=> AMP + Diphosphate + 2-Succinylbenzoyl-CoA (R04030, EC 6.2.1.26). Catalysed by o-succinylbenzoate---CoA ligase: AL542_04695.
(6) 2-Succinylbenzoyl-CoA <=> 1,4-Dihydroxy-2-naphthoyl-CoA. 2-Succinylbenzoyl-CoA <=> 1,4-Dihydroxy-2-naphthoyl-CoA + H2O (R07263, EC 4.1.3.36). Catalysed by naphthoate synthase: AL542_04705.
(7) 1,4-Dihydroxy-2-naphthoyl-CoA <=> 1,4-Dihydroxy-2-naphthoate. 1,4-Dihydroxy-2-naphthoyl-CoA + H2O <=> 1,4-Dihydroxy-2-naphthoate + CoA (R07262, EC 3.1.2.28). Catalysed by 1,4-dihydroxy-2-naphthoyl-CoA hydrolase: AL542_01415.
(8) 1,4-Dihydroxy-2-naphthoate + all-trans-Polyprenyl diphosphate <=> Demethylmenaquinol. all-trans-Polyprenyl diphosphate + 1,4-Dihydroxy-2-naphthoate <=> Demethylmenaquinol + Diphosphate + CO2 (R10757, EC 2.5.1.74). Catalysed by 1,4-dihydroxy-2-naphthoate polyprenyltransferase: AL542_08515.
(9) Demethylmenaquinol <=> Menaquinol. Demethylmenaquinol + S-Adenosyl-L-methionine <=> Menaquinol + S-Adenosyl-L-homocysteine (R09736, EC 2.1.1.163). Catalysed by demethylmenaquinone methyltransferase / 2-methoxy-6-polyprenyl-1,4-benzoquinol methylase: AL542_10010.

[Reaction sequence 6]
(1) Chorismate <=> 4-Hydroxybenzoate. 4-Hydroxybenzoate + Pyruvate <=> Chorismate (R01302, EC 4.1.3.40). Catalysed by chorismate lyase: AL542_09155.
(2) 4-Hydroxybenzoate + all-trans-Polyprenyl diphosphate <=> 4-Hydroxy-3-polyprenylbenzoate. all-trans-Polyprenyl diphosphate + 4-Hydroxybenzoate <=> 4-Hydroxy-3-polyprenylbenzoate + Diphosphate (R05000, EC 2.5.1.39). Catalysed by 4-hydroxybenzoate polyprenyltransferase: ubiA (AL542_09150).
(3) 4-Hydroxy-3-polyprenylbenzoate <=> 2-Polyprenylphenol. 2-Polyprenylphenol + CO2 <=> 4-Hydroxy-3-polyprenylbenzoate (R04985, EC 4.1.1.98). Catalysed by 4-hydroxy-3-polyprenylbenzoate decarboxylase: AL542_09315; flavin prenyltransferase: AL542_11585.
(4) 2-Polyprenylphenol <=> 2-Polyprenyl-6-hydroxyphenol. 2-Polyprenylphenol + NADPH + H+ + Oxygen <=> 2-Polyprenyl-6-hydroxyphenol + NADP+ + H2O (R08768, EC 1.14.13.240). Catalysed by 2-polyprenylphenol 6-hydroxylase: AL542_06845.
(5) 2-Polyprenyl-6-hydroxyphenol <=> 2-Polyprenyl-6-methoxyphenol. 2-Polyprenyl-6-hydroxyphenol + S-Adenosyl-L-methionine <=> 2-Polyprenyl-6-methoxyphenol + S-Adenosyl-L-homocysteine (R08769, EC 2.1.1.222). Catalysed by 2-polyprenyl-6-hydroxyphenyl methylase / 3-demethylubiquinone-9 3-methyltransferase: AL542_14725.
(6) 2-Polyprenyl-6-methoxyphenol <=> 2-Methoxy-6-all-trans-polyprenyl-1,4-benzoquinol. 2-Polyprenyl-6-methoxyphenol + Oxygen <=> 2-Methoxy-6-all-trans-polyprenyl-1,4-benzoquinol + H2O (R12658, EC 1.14.13.-). Catalysed by 2-octaprenyl-6-methoxyphenol hydroxylase: AL542_06840.
(7) 2-Methoxy-6-all-trans-polyprenyl-1,4-benzoquinol <=> 5-Methoxy-2-methyl-3-(all-trans-polyprenyl)benzene-1,4-diol. S-Adenosyl-L-methionine + 2-Methoxy-6-all-trans-polyprenyl-1,4-benzoquinol <=> S-Adenosyl-L-homocysteine + 5-Methoxy-2-methyl-3-(all-trans-polyprenyl)benzene-1,4-diol (R09737, EC 2.1.1.201). Catalysed by demethylmenaquinone methyltransferase / 2-methoxy-6-polyprenyl-1,4-benzoquinol methylase: AL542_10010.
(8) 5-Methoxy-2-methyl-3-(all-trans-polyprenyl)benzene-1,4-diol <=> 3-Demethylubiquinol. 5-Methoxy-2-methyl-3-(all-trans-polyprenyl)benzene-1,4-diol + Reduced acceptor + Oxygen <=> 3-Demethylubiquinol + Acceptor + H2O (R12067, EC 1.14.99.60). Catalysed by 3-demethoxyubiquinol 3-hydroxylase: ubiF (AL542_13425).
(9) 3-Demethylubiquinol <=> Ubiquinol. S-Adenosyl-L-methionine + 3-Demethylubiquinol <=> S-Adenosyl-L-homocysteine + Ubiquinol (R12657, EC 2.1.1.64). Catalysed by 2-polyprenyl-6-hydroxyphenyl methylase / 3-demethylubiquinone-9 3-methyltransferase: AL542_14725.

[Reaction sequence 7]
(1) D-Glyceraldehyde 3-phosphate + Pyruvate <=> 1-Deoxy-D-xylulose 5-phosphate. Pyruvate + D-Glyceraldehyde 3-phosphate <=> 1-Deoxy-D-xylulose 5-phosphate + CO2 (R05636, EC 2.2.1.7). Catalysed by 1-deoxy-D-xylulose-5-phosphate synthase: AL542_13175.
(2) 1-Deoxy-D-xylulose 5-phosphate <=> 2-C-Methyl-D-erythritol 4-phosphate. 2-C-Methyl-D-erythritol 4-phosphate + NADP+ <=> 1-Deoxy-D-xylulose 5-phosphate + NADPH + H+ (R05688, EC 1.1.1.267). Catalysed by 1-deoxy-D-xylulose-5-phosphate reductoisomerase: AL542_06075.
(3) 2-C-Methyl-D-erythritol 4-phosphate <=> 4-(Cytidine 5'-diphospho)-2-C-methyl-D-erythritol. 2-C-Methyl-D-erythritol 4-phosphate + CTP <=> 4-(Cytidine 5'-diphospho)-2-C-methyl-D-erythritol + Diphosphate (R05633, EC 2.7.7.60). Catalysed by 2-C-methyl-D-erythritol 4-phosphate cytidylyltransferase: AL542_06785.
(4) 4-(Cytidine 5'-diphospho)-2-C-methyl-D-erythritol <=> 2-Phospho-4-(cytidine 5'-diphospho)-2-C-methyl-D-erythritol. 4-(Cytidine 5'-diphospho)-2-C-methyl-D-erythritol + ATP <=> 2-Phospho-4-(cytidine 5'-diphospho)-2-C-methyl-D-erythritol + ADP (R05634, EC 2.7.1.148). Catalysed by 4-diphosphocytidyl-2-C-methyl-D-erythritol kinase: AL542_13490.
(5) 2-Phospho-4-(cytidine 5'-diphospho)-2-C-methyl-D-erythritol <=> 2-C-Methyl-D-erythritol 2,4-cyclodiphosphate. 2-Phospho-4-(cytidine 5'-diphospho)-2-C-methyl-D-erythritol <=> 2-C-Methyl-D-erythritol 2,4-cyclodiphosphate + CMP (R05637, EC 4.6.1.12). Catalysed by 2-C-methyl-D-erythritol 2,4-cyclodiphosphate synthase: AL542_06780.
(6) 2-C-Methyl-D-erythritol 2,4-cyclodiphosphate <=> 1-Hydroxy-2-methyl-2-butenyl 4-diphosphate. 2-C-Methyl-D-erythritol 2,4-cyclodiphosphate + 2 Reduced ferredoxin <=> 1-Hydroxy-2-methyl-2-butenyl 4-diphosphate + H2O + 2 Oxidized ferredoxin (R08689, EC 1.17.7.1). Catalysed by (E)-4-hydroxy-3-methylbut-2-enyl-diphosphate synthase: AL542_13095. Alternatively: 1-Hydroxy-2-methyl-2-butenyl 4-diphosphate + H2O + Oxidized flavodoxin <=> 2-C-Methyl-D-erythritol 2,4-cyclodiphosphate + Reduced flavodoxin (R10859, EC 1.17.7.3). Catalysed by (E)-4-hydroxy-3-methylbut-2-enyl-diphosphate synthase: AL542_13095.
(7) 1-Hydroxy-2-methyl-2-butenyl 4-diphosphate <=> Isopentenyl diphosphate. 1-Hydroxy-2-methyl-2-butenyl 4-diphosphate + 2 Reduced ferredoxin + 2 H+ <=> Isopentenyl diphosphate + 2 Oxidized ferredoxin + H2O (R05884, EC 1.17.7.4). Catalysed by 4-hydroxy-3-methylbut-2-en-1-yl diphosphate reductase: AL542_12530.
(8) Isopentenyl diphosphate <=> Dimethylallyl diphosphate (R01123, EC 5.3.3.2). Catalysed by isopentenyl-diphosphate Delta-isomerase: AL542_12020.

[Reaction sequence 8]
(1) L-Glutamyl-tRNA(Glu) <=> (S)-4-Amino-5-oxopentanoate. Reaction R04109 (AL542_13500), as in step 2 of reaction sequence 1.
(2) (S)-4-Amino-5-oxopentanoate <=> 5-Aminolevulinate. Reaction R02272 (hemL), as in step 3 of reaction sequence 1.
(3) 5-Aminolevulinate <=> Porphobilinogen. Reaction R00036 (AL542_10045), as in step 4 of reaction sequence 1.
(4) Porphobilinogen <=> Hydroxymethylbilane. Reaction R00084 (AL542_10080), as in step 5 of reaction sequence 1.
(5) Hydroxymethylbilane <=> Uroporphyrinogen III. Reaction R03165 (AL542_10075), as in step 6 of reaction sequence 1.
(6) Uroporphyrinogen III <=> Precorrin 2. 2 S-Adenosyl-L-methionine + Uroporphyrinogen III <=> 2 S-Adenosyl-L-homocysteine + Precorrin 2 (R03194, EC 2.1.1.107). Catalysed by uroporphyrin-III C-methyltransferase / precorrin-2 dehydrogenase / sirohydrochlorin ferrochelatase: cobA (AL542_11520); uroporphyrin-III C-methyltransferase: AL542_10070.
(7) Precorrin 2 <=> Sirohydrochlorin. Precorrin 2 + NAD+ <=> Sirohydrochlorin + NADH + H+ (R03947, EC 1.3.1.76). Catalysed by uroporphyrin-III C-methyltransferase / precorrin-2 dehydrogenase / sirohydrochlorin ferrochelatase: cobA.
(8) Sirohydrochlorin <=> Siroheme. Siroheme + 2 H+ <=> Fe2+ + Sirohydrochlorin (R02864, EC 4.99.1.4). Catalysed by uroporphyrin-III C-methyltransferase / precorrin-2 dehydrogenase / sirohydrochlorin ferrochelatase: cobA.

[Reaction sequence 9]
(1) Chorismate <=> 4-Hydroxybenzoate. Reaction R01302 (AL542_09155), as in step 1 of reaction sequence 6.
(2) 4-Hydroxybenzoate + all-trans-Polyprenyl diphosphate <=> 4-Hydroxy-3-polyprenylbenzoate. Reaction R05000 (ubiA), as in step 2 of reaction sequence 6.
(3) 4-Hydroxy-3-polyprenylbenzoate <=> 2-Polyprenylphenol. Reaction R04985 (AL542_09315, AL542_11585), as in step 3 of reaction sequence 6.
(4) 2-Polyprenylphenol <=> 2-Polyprenyl-6-hydroxyphenol. 2-Polyprenylphenol + Prephenate + Acceptor <=> 2-Polyprenyl-6-hydroxyphenol + Phenylpyruvate + CO2 + Reduced acceptor (R13439, EC 1.97.1.15). Catalysed by 2-(all-trans-polyprenyl)phenol 6-hydroxylase (prephenate) UbiU: AL542_12650; 2-(all-trans-polyprenyl)phenol 6-hydroxylase (prephenate) UbiV: AL542_12645.
(5) 2-Polyprenyl-6-hydroxyphenol <=> 2-Polyprenyl-6-methoxyphenol. Reaction R08769 (AL542_14725), as in step 5 of reaction sequence 6.
(6) 2-Polyprenyl-6-methoxyphenol <=> 2-Methoxy-6-all-trans-polyprenyl-1,4-benzoquinol. 2-Polyprenyl-6-methoxyphenol + Prephenate + Acceptor <=> 2-Methoxy-6-all-trans-polyprenyl-1,4-benzoquinol + Phenylpyruvate + CO2 + Reduced acceptor (R13440, EC 1.97.1.15). Catalysed by 2-(all-trans-polyprenyl)phenol 6-hydroxylase (prephenate) UbiU: AL542_12650; 2-(all-trans-polyprenyl)phenol 6-hydroxylase (prephenate) UbiV: AL542_12645.
(7) 2-Methoxy-6-all-trans-polyprenyl-1,4-benzoquinol <=> 5-Methoxy-2-methyl-3-(all-trans-polyprenyl)benzene-1,4-diol. Reaction R09737 (AL542_10010), as in step 7 of reaction sequence 6.
(8) 5-Methoxy-2-methyl-3-(all-trans-polyprenyl)benzene-1,4-diol <=> 3-Demethylubiquinol. 5-Methoxy-2-methyl-3-(all-trans-polyprenyl)benzene-1,4-diol + Prephenate + Acceptor <=> 3-Demethylubiquinol + Phenylpyruvate + CO2 + Reduced acceptor (R13441, EC 1.97.1.15). Catalysed by 2-(all-trans-polyprenyl)phenol 6-hydroxylase (prephenate) UbiU: AL542_12650; 2-(all-trans-polyprenyl)phenol 6-hydroxylase (prephenate) UbiV: AL542_12645.
(9) 3-Demethylubiquinol <=> Ubiquinol. Reaction R12657 (AL542_14725), as in step 9 of reaction sequence 6.

[Reaction sequence 10]
(1) Phosphoenolpyruvate + D-Erythrose 4-phosphate <=> 2-Dehydro-3-deoxy-D-arabino-heptonate 7-phosphate. Phosphoenolpyruvate + D-Erythrose 4-phosphate + H2O <=> 2-Dehydro-3-deoxy-D-arabino-heptonate 7-phosphate + Orthophosphate (R01826, EC 2.5.1.54). Catalysed by 3-deoxy-7-phosphoheptulonate synthase: AL542_01695, AL542_06565, AL542_17070.
(2) 2-Dehydro-3-deoxy-D-arabino-heptonate 7-phosphate <=> 3-Dehydroquinate. 2-Dehydro-3-deoxy-D-arabino-heptonate 7-phosphate <=> 3-Dehydroquinate + Orthophosphate (R03083, EC 4.2.3.4). Catalysed by 3-dehydroquinate synthase: AL542_08370.
(3) 3-Dehydroquinate <=> 3-Dehydroshikimate. 3-Dehydroquinate <=> 3-Dehydroshikimate + H2O (R03084, EC 4.2.1.10). Catalysed by 3-dehydroquinate dehydratase II: aroQ (AL542_10890).
(4) 3-Dehydroshikimate <=> Shikimate. Shikimate + NADP+ <=> 3-Dehydroshikimate + NADPH + H+ (R02413, EC 1.1.1.25). Catalysed by shikimate dehydrogenase: AL542_09895.
(5) Shikimate <=> Shikimate 3-phosphate. ATP + Shikimate <=> ADP + Shikimate 3-phosphate (R02412, EC 2.7.1.71). Catalysed by shikimate kinase: AL542_08375.
(6) Shikimate 3-phosphate <=> 5-O-(1-Carboxyvinyl)-3-phosphoshikimate. Phosphoenolpyruvate + Shikimate 3-phosphate <=> Orthophosphate + 5-O-(1-Carboxyvinyl)-3-phosphoshikimate (R03460, EC 2.5.1.19). Catalysed by 3-phosphoshikimate 1-carboxyvinyltransferase: aroA (AL542_14745).
(7) 5-O-(1-Carboxyvinyl)-3-phosphoshikimate <=> Chorismate. 5-O-(1-Carboxyvinyl)-3-phosphoshikimate <=> Chorismate + Orthophosphate (R01714, EC 4.2.3.5). Catalysed by chorismate synthase: AL542_05170.

[Reaction sequence 11]
(1) Chorismate <=> Anthranilate. Chorismate + Ammonia <=> Anthranilate + Pyruvate + H2O (R00985, EC 4.1.3.27). Catalysed by anthranilate synthase component I: AL542_03740; anthranilate synthase component II: AL542_03745. Alternatively: Chorismate + L-Glutamine <=> Anthranilate + Pyruvate + L-Glutamate (R00986, EC 4.1.3.27). Catalysed by anthranilate synthase component I: AL542_03740; anthranilate synthase component II: AL542_03745.
(2) Anthranilate <=> N-(5-Phospho-D-ribosyl)anthranilate. N-(5-Phospho-D-ribosyl)anthranilate + Diphosphate <=> Anthranilate + 5-Phospho-alpha-D-ribose 1-diphosphate (R01073, EC 2.4.2.18). Catalysed by anthranilate phosphoribosyltransferase: trpD (AL542_03750).
(3) N-(5-Phospho-D-ribosyl)anthranilate <=> 1-(2-Carboxyphenylamino)-1-deoxy-D-ribulose 5-phosphate (R03509, EC 5.3.1.24). Catalysed by indole-3-glycerol phosphate synthase / phosphoribosylanthranilate isomerase: AL542_03755.
(4) 1-(2-Carboxyphenylamino)-1-deoxy-D-ribulose 5-phosphate <=> Indoleglycerol phosphate. 1-(2-Carboxyphenylamino)-1-deoxy-D-ribulose 5-phosphate <=> Indoleglycerol phosphate + CO2 + H2O (R03508, EC 4.1.1.48). Catalysed by indole-3-glycerol phosphate synthase / phosphoribosylanthranilate isomerase: AL542_03755.
(5) Indoleglycerol phosphate <=> L-Tryptophan. L-Serine + Indoleglycerol phosphate <=> L-Tryptophan + D-Glyceraldehyde 3-phosphate + H2O (R02722, EC 4.2.1.20). Catalysed by tryptophan synthase alpha chain: AL542_03765; tryptophan synthase beta chain: trpB (AL542_03760), trpB (AL542_15240).

[Reaction sequence 12]
(1) Acetyl-CoA + Oxaloacetate <=> Citrate. Citrate + CoA <=> Acetyl-CoA + H2O + Oxaloacetate (R00351, EC 2.3.3.1, 2.3.3.5). Catalysed by citrate synthase: gltA (AL542_04480); 2-methylcitrate synthase: AL542_15430.
(2) Citrate <=> cis-Aconitate. Citrate <=> cis-Aconitate + H2O (R01325, EC 4.2.1.3). Catalysed by aconitate hydratase 2 / 2-methylisocitrate dehydratase: acnB (AL542_07340).
(3) cis-Aconitate <=> Isocitrate. Isocitrate <=> cis-Aconitate + H2O (R01900, EC 4.2.1.3). Catalysed by aconitate hydratase 2 / 2-methylisocitrate dehydratase: acnB.
(4) Isocitrate <=> Glyoxylate. Isocitrate <=> Succinate + Glyoxylate (R00479, EC 4.1.3.1). Catalysed by isocitrate/methylisocitrate lyase: AL542_12965.
(5) Acetyl-CoA + Glyoxylate <=> (S)-Malate. (S)-Malate + CoA <=> Acetyl-CoA + H2O + Glyoxylate (R00472, EC 2.3.3.9). Catalysed by malate synthase: AL542_12960.
(6) (S)-Malate <=> Oxaloacetate. (S)-Malate + NAD+ <=> Oxaloacetate + NADH + H+ (R00342, EC 1.1.1.37). Catalysed by malate dehydrogenase: AL542_11605.

[Reaction sequence 13]
(1) L-Aspartate <=> 4-Phospho-L-aspartate. ATP + L-Aspartate <=> ADP + 4-Phospho-L-aspartate (R00480, EC 2.7.2.4). Catalysed by aspartate kinase: AL542_00875, AL542_07965; bifunctional aspartokinase / homoserine dehydrogenase 1: AL542_12320; bifunctional aspartokinase / homoserine dehydrogenase 2: metL (AL542_08465).

This pathway is Biosynthesis of secondary metabolites - Grimontia hollisae.
KEGG pathway gho01110
Class: Pathway map
